One subsystem of Generated by homology with MetaCyc database (JunGeng/Microbiota-D3), a genome-scale metabolic model of Phocaeicola dorei DSM 17855: 4 reactions and 5 genes.

1. GDP-D-mannose pyrophosphorylase;mannose-1-phosphate-guanyltransferase;mannose-1-phosphate guanylyltransferase, EC 2.7.7.13
   GTP + alpha-D-mannose 1-phosphate + H+ -> GDP-alpha-D-mannose + diphosphate  (system)
   Genes: GKD17_RS07460 or GKD17_RS14905 or GKD17_RS01310

2. GDP-D-mannose:GDP-L-gulose epimerase;GDP-mannose 3,5-epimerase, EC 5.1.3.18
   GDP-alpha-D-mannose <-> GDP-beta-L-galactose  (system)
   Genes: GKD17_RS11200

3. phosphomannomutase;phosphomannose mutase, EC 5.4.2.8
   alpha-D-mannose 1-phosphate <-> D-mannose-6-phosphate  (system)
   Genes: glmM

4. phosphomannose isomerase;mannose-6-phosphate isomerase, EC 5.3.1.8
   D-mannose-6-phosphate <-> beta-D-fructofuranose 6-phosphate  (system)
   Genes: GKD17_RS07460 or GKD17_RS14905

Genes: GKD17_RS07460, GKD17_RS14905, GKD17_RS01310, GKD17_RS11200, glmM

Subsystem: L-ascorbate biosynthesis I (L-galactose pathway)